3-hydroxypropanoate/4-hydroxybutanate cycle in Pseudomonas putida KT2440
Subsystem of RA9 (SystemsBioinformatics/pub-data), a genome-scale metabolic model of Pseudomonas putida KT2440. It holds 7 reactions and 11 genes.

1. (S)-3-hydroxybutyryl-CoA dehydrogenase;hydroxybutyryl-coA dehydrogenase;(S)-3-hydroxybutanoyl-CoA dehydrogeanse (RXN-11662), EC 1.1.1.35
   NAD+ + (S)-3-hydroxybutanoyl-CoA <-> acetoacetyl-CoA + NADH + H+  (system)
   Genes: PP_3755

2. acetyl-CoA acetyltransferase;acetyl-CoA C-acetyltransferase;acetoacetyl-CoA beta-ketothiolase;acetoacetyl-CoA thiolase (ACETYL-COA-ACETYLTRANSFER-RXN), EC 2.3.1.9
   2 acetyl-CoA <-> acetoacetyl-CoA + coenzyme A  (system)
   Genes: PP_2215 or PP_3754 or PP_4636

3. carbonate dehydratase;beta-carbonic anhydrase (RXN0-5224), EC 4.2.1.1
   hydrogencarbonate + H+ <-> CO2 + H2O  (system)
   Genes: PP_0100
   Evidence: PMID 2433278

4. (S)-3-hydroxybutanoyl-CoA hydro-lyase (crotonoyl-CoA-forming);3-hydroxybutyryl-CoA dehydratase;crotonase;(S)-3-hydroxybutanoyl-CoA hydratase;crotonyl-CoA hydratase (RXN-11667), EC 4.2.1.150
   (S)-3-hydroxybutanoyl-CoA <-> crotonyl-CoA + H2O  (system)
   Genes: PP_3732

5. malonic semialdehyde reductase;malonate semialdehyde reductase;3-hydroxypropionate:NADP+ oxidoreductase (RXN-8974), EC 1.1.1.298
   3-oxopropanoate + NADPH + H+ -> 3-hydroxypropanoate + NADP+  (system)
   Genes: PP_0302 or PP_0488

6. acetyl/propionyl-coa carboxylase alpha chain;acetyl-CoA carboxylase;acetyl CoA carboxytransferase;acetyl-CoA carboxyltransferase;Biotin carboxylase;acetyl-CoA carboxytransferase (RXN0-5055)
   acetyl-CoA + a [BCCP dimer]-N6-carboxybiotinyl-L-lysine -> malonyl-CoA + a [BCCP dimer]-N6-biotinyl-L-lysine  (system)
   Genes: PP_1607 or PP_1996

7. biotin carboxylase;Biotin carboxylase (BIOTIN-CARBOXYL-RXN), EC 6.3.4.14
   ATP + hydrogencarbonate + a [BCCP dimer]-N6-biotinyl-L-lysine -> ADP + H+ + phosphate + a [BCCP dimer]-N6-carboxybiotinyl-L-lysine  (system)
   Genes: PP_0558